One subsystem of lane121s003960_shovill (franciscozorrilla/soil_auxo), a genome-scale metabolic model of an organism or community that the file does not name: 12 reactions and 10 genes.
The model file names no subsystems; reactions are grouped by the subsystem or pathway that their identifiers have in BiGG, VMH, KEGG or MetaCyc, so a group may be only a fragment of its pathway.

- Allantoate + H2O <-> (-)-Ureidoglycolate + Urea in the cytosol. Allantoate amidinohydrolase  reversible (EC 3.5.3.4), no gene assigned.
- H2O + L-Histidinol phosphate -> L-Histidinol + Phosphate in the cytosol. Histidinol-phosphatase (EC 3.1.3.15), encoded by contig00038_12.
- H2O + L-Histidinol + 2 NAD+ -> 3 H+ + L-Histidine + 2 NADH in the cytosol. Histidinol dehydrogenase (EC 1.1.1.23), encoded by contig00008_64.
- L-Histidine -> Ammonium + Urocanate in the cytosol. Histidase r (EC 4.3.1.3), encoded by contig00062_9.
- H2O + Urocanate -> 4-Imidazolone-5-propanoate in the cytosol. Urocanase (EC 4.2.1.49), encoded by contig00062_8.
- 4-Imidazolone-5-propanoate + H2O -> N-Formimidoyl-L-glutamate in the cytosol. Imidazolonepropionase (EC 3.5.2.7), encoded by contig00062_7.
- N-Formimidoyl-L-glutamate + H2O -> Formamide + L-Glutamate in the cytosol. Formimidoylglutamase (EC 3.5.3.8), encoded by contig00026_39.
- 1-(5-Phosphoribosyl)-5-[(5-phosphoribosylamino)methylideneamino]imidazole-4-carboxamide <-> 5-[(5-phospho-1-deoxyribulos-1-ylamino)methylideneamino]-1-(5-phosphoribosyl)imidazole-4-carboxamide in the cytosol. 1-(5-phosphoribosyl)-5-[(5-phosphoribosylamino)methylideneamino)imidazole-4-carboxamide isomerase (EC 5.3.1.16), no gene assigned.
- L-Glutamine + 5-[(5-phospho-1-deoxyribulos-1-ylamino)methylideneamino]-1-(5-phosphoribosyl)imidazole-4-carboxamide -> 5-Amino-1-(5-Phospho-D-ribosyl)imidazole-4-carboxamide + D-erythro-1-(Imidazol-4-yl)glycerol 3-phosphate + L-Glutamate + H+ in the cytosol. Imidazole-glycerol-3-phosphate synthase (EC 2.4.2.-, 4.1.3.-), encoded by contig00008_66.
- ATP + Alpha-D-Ribose 5-phosphate <-> AMP + H+ + 5-Phospho-alpha-D-ribose 1-diphosphate in the cytosol. Phosphoribosylpyrophosphate synthetase (EC 2.7.6.1), encoded by contig00035_14.
- ATP + 5-Phospho-alpha-D-ribose 1-diphosphate -> Diphosphate + 1-(5-Phosphoribosyl)-ATP in the cytosol. ATP phosphoribosyltransferase (EC 2.4.2.17), encoded by contig00008_63.
- H2O + 1-(5-Phosphoribosyl)-ATP -> H+ + Diphosphate + 1-(5-Phosphoribosyl)-AMP in the cytosol. Phosphoribosyl-ATP pyrophosphatase (EC 3.6.1.31), encoded by contig00008_68.

Subsystem: Histidine metabolism